Pathway: Nucleotide excision repair - Acinetobacter sp. WCHAc010052
KEGG pathway acwc03420
Organism: Acinetobacter sp. WCHAc010052 (Prokaryotes > Bacteria > other Gammaproteobacteria > Acinetobacter)
Projected from a reference pathway through KEGG orthologs, so not all of it need apply to this organism.
Only part of this genome's gene assignments is listed here.
Class: Genetic Information Processing > Replication and repair

[Genes]
- ligA (CDG61_04400): DNA ligase (NAD+) [K01972; EC 6.5.1.2]
- uvrB (CDG61_06650): excinuclease ABC subunit B [K03702]
